TCA cycle II (plants) in an organism or community that the file does not name
Subsystem of Core_model_1_0_0_alpha (Toepfer-Lab/C3-C4_spectrum), a genome-scale metabolic model of an organism or community that the file does not name. It holds 23 reactions.

1. ACONITATEDEHYDR-RXN:Aconitate hydratase, EC 4.2.1.3
   Citrate <-> H2O + CIS-ACONITATE  (cytoplasm)

2. ACONITATEHYDR-RXN:NIL, EC 4.2.1.3
   CIS-ACONITATE + H2O <-> THREO-DS-ISO-CITRATE  (cytoplasm)

3. ISOCITDEH-RXN:Isocitrate dehydrogenase (NADP+), EC 1.1.1.42
   NADP + THREO-DS-ISO-CITRATE <-> 2-KETOGLUTARATE + CARBON-DIOXIDE + NADPH  (cytoplasm)

4. ASPAMINOTRANS-RXN:Aspartate aminotransferase, EC 2.6.1.1
   2-KETOGLUTARATE + L-ASPARTATE <-> L-Glutamate + OXALACETIC_ACID  (cytoplasm)

5. MALATE-DEH-RXN:Malate dehydrogenase, EC 1.1.1.37
   L-Malate + NAD <-> H+ + NADH + OXALACETIC_ACID  (cytoplasm)

6. ASPAMINOTRANS-RXN:Aspartate aminotransferase, EC 2.6.1.1
   L-ASPARTATE + 2-KETOGLUTARATE <-> OXALACETIC_ACID + L-Glutamate  (plastid)

7. MALATE-DEH-RXN:Malate dehydrogenase, EC 1.1.1.37
   L-Malate + NAD <-> H+ + NADH + OXALACETIC_ACID  (plastid)

8. FUMHYDR-RXN:Fumarate hydratase, EC 4.2.1.2
   H2O + Fumarate <-> L-Malate  (cytoplasm)

9. ISOCITDEH-RXN:Isocitrate dehydrogenase (NADP+), EC 1.1.1.42
   THREO-DS-ISO-CITRATE + NADP <-> CARBON-DIOXIDE + 2-KETOGLUTARATE + NADPH  (peroxisome)

10. ASPAMINOTRANS-RXN:Aspartate aminotransferase, EC 2.6.1.1
   L-ASPARTATE + 2-KETOGLUTARATE <-> OXALACETIC_ACID + L-Glutamate  (peroxisome)

11. CITSYN-RXN:Citrate (si)-synthase, EC 2.3.3.1
   H2O + OXALACETIC_ACID + ACETYL-COA -> Citrate + H+ + CO-A  (peroxisome)

12. MALATE-DEH-RXN:Malate dehydrogenase, EC 1.1.1.37
   L-Malate + NAD <-> H+ + NADH + OXALACETIC_ACID  (peroxisome)

13. PEPCARBOX-RXN:Phosphoenolpyruvate carboxylase, EC 4.1.1.31
   H2CO3 + PHOSPHO-ENOL-PYRUVATE -> Pi + OXALACETIC_ACID  (cytoplasm)

14. SUCCCOASYN-RXN:Succinate--CoA ligase (ADP-forming), EC 6.2.1.5
   Pi + SUC-COA + ADP -> CO-A + ATP + Succinate  (mitochondrion)

15. SUCCINATE-DEHYDROGENASE-UBIQUINONE-RXN:Succinate dehydrogenase (ubiquinone), EC 1.3.5.1
   Succinate [mitochondrion] + UBIQUINONE [mitochondrion innermembrane interacting with inter membrane space] -> Fumarate [mitochondrion] + UBIQUINOL [mitochondrion innermembrane interacting with inter membrane space]

16. FUMHYDR-RXN:Fumarate hydratase, EC 4.2.1.2
   Fumarate + H2O <-> L-Malate  (mitochondrion)

17. MALATE-DEH-RXN:Malate dehydrogenase, EC 1.1.1.37
   L-Malate + NAD <-> OXALACETIC_ACID + H+ + NADH  (mitochondrion)

18. ASPAMINOTRANS-RXN:Aspartate aminotransferase, EC 2.6.1.1
   L-ASPARTATE + 2-KETOGLUTARATE <-> L-Glutamate + OXALACETIC_ACID  (mitochondrion)

19. CITSYN-RXN:Citrate (si)-synthase, EC 2.3.3.1
   H2O + OXALACETIC_ACID + ACETYL-COA -> Citrate + CO-A + H+  (mitochondrion)

20. ACONITATEDEHYDR-RXN:Aconitate hydratase, EC 4.2.1.3
   Citrate <-> H2O + CIS-ACONITATE  (mitochondrion)

21. ACONITATEHYDR-RXN:NIL, EC 4.2.1.3
   H2O + CIS-ACONITATE <-> THREO-DS-ISO-CITRATE  (mitochondrion)

22. ISOCITDEH-RXN:Isocitrate dehydrogenase (NADP+), EC 1.1.1.42
   THREO-DS-ISO-CITRATE + NADP <-> NADPH + CARBON-DIOXIDE + 2-KETOGLUTARATE  (mitochondrion)

23. SUCCINATE-DEHYDROGENASE-UBIQUINONE-RXN:Succinate dehydrogenase (ubiquinone), EC 1.3.5.1
   UBIQUINONE [mitochondrion innermembrane interacting with cristal space] + Succinate [mitochondrion] -> Fumarate [mitochondrion] + UBIQUINOL [mitochondrion innermembrane interacting with cristal space]